# Metabolic pathways - Streptococcus agalactiae 09mas018883 (part 2 of 4)
KEGG pathway sagm01100
Organism: Streptococcus agalactiae 09mas018883 (Prokaryotes > Bacteria > Bacilli > Streptococcus)
Derived from the reference map by orthology, which does not show that the pathway is active here.

[Serine biosynthesis, glycerate-3P => serine (module M00020, complete in this genome)]
3) O-Phospho-L-serine <=> L-Serine. O-Phospho-L-serine + H2O <=> L-Serine + Orthophosphate (R00582, EC 3.1.3.3). Catalysed by phosphoserine phosphatase: BSA_6470.

[C10-C20 isoprenoid biosynthesis, bacteria (module M00364, complete in this genome)]
1) Dimethylallyl diphosphate + Isopentenyl diphosphate <=> Geranyl diphosphate. Dimethylallyl diphosphate + Isopentenyl diphosphate <=> Diphosphate + Geranyl diphosphate (R01658, EC 2.5.1.1). Catalysed by geranylgeranyl diphosphate synthase, type II: BSA_5860.
2) Geranyl diphosphate + Isopentenyl diphosphate <=> trans,trans-Farnesyl diphosphate. Geranyl diphosphate + Isopentenyl diphosphate <=> Diphosphate + trans,trans-Farnesyl diphosphate (R02003, EC 2.5.1.10). Catalysed by geranylgeranyl diphosphate synthase, type II: BSA_5860.
3) trans,trans-Farnesyl diphosphate + Isopentenyl diphosphate <=> Geranylgeranyl diphosphate. trans,trans-Farnesyl diphosphate + Isopentenyl diphosphate <=> Diphosphate + Geranylgeranyl diphosphate (R02061, EC 2.5.1.29). Catalysed by geranylgeranyl diphosphate synthase, type II: BSA_5860.

[Proline biosynthesis, glutamate => proline (module M00015, complete in this genome)]
1) L-Glutamate <=> L-Glutamyl 5-phosphate. ATP + L-Glutamate <=> ADP + L-Glutamyl 5-phosphate (R00239, EC 2.7.2.11). Catalysed by glutamate 5-kinase: BSA_3590.
2) L-Glutamyl 5-phosphate <=> L-Glutamate 5-semialdehyde. L-Glutamate 5-semialdehyde + Orthophosphate + NADP+ <=> L-Glutamyl 5-phosphate + NADPH + H+ (R03313, EC 1.2.1.41). Catalysed by glutamate-5-semialdehyde dehydrogenase: BSA_3600.
3) L-Glutamate 5-semialdehyde <=> (S)-1-Pyrroline-5-carboxylate. L-Glutamate 5-semialdehyde <=> (S)-1-Pyrroline-5-carboxylate + H2O (R03314). Non-enzymatic.
4) (S)-1-Pyrroline-5-carboxylate <=> L-Proline. L-Proline + NADP+ <=> (S)-1-Pyrroline-5-carboxylate + NADPH + H+ (R01251, EC 1.5.1.2). Catalysed by pyrroline-5-carboxylate reductase: BSA_2340.

[Arginine biosynthesis, ornithine => arginine (module M00844, complete in this genome)]
1) Carbamoyl phosphate + L-Ornithine <=> L-Citrulline. Carbamoyl phosphate + L-Ornithine <=> Orthophosphate + L-Citrulline (R01398, EC 2.1.3.3). Catalysed by ornithine carbamoyltransferase: BSA_21160, BSA_21770.
2) L-Citrulline + L-Aspartate <=> N-(L-Arginino)succinate. ATP + L-Citrulline + L-Aspartate <=> AMP + Diphosphate + N-(L-Arginino)succinate (R01954, EC 6.3.4.5). Catalysed by argininosuccinate synthase: BSA_1770.
3) N-(L-Arginino)succinate <=> L-Arginine + Fumarate. N-(L-Arginino)succinate <=> Fumarate + L-Arginine (R01086, EC 4.3.2.1). Catalysed by argininosuccinate lyase: BSA_1780.

[CMP-Neu5Ac biosynthesis, bacteria, UDP-GlcNAc => CMP-Neu5Ac (module M00922, complete in this genome)]
1) UDP-N-acetyl-alpha-D-glucosamine <=> N-Acetyl-D-mannosamine. UDP-N-acetyl-alpha-D-glucosamine + H2O <=> N-Acetyl-D-mannosamine + UDP (R00414, EC 3.2.1.183). Catalysed by UDP-N-acetylglucosamine 2-epimerase (hydrolysing): BSA_12380.
2) N-Acetyl-D-mannosamine <=> N-Acetylneuraminate. N-Acetylneuraminate + Orthophosphate <=> N-Acetyl-D-mannosamine + Phosphoenolpyruvate + H2O (R01804, EC 2.5.1.56). Catalysed by N-acetylneuraminate synthase: BSA_12390.
3) N-Acetylneuraminate <=> CMP-N-acetylneuraminate. CTP + N-Acetylneuraminate <=> Diphosphate + CMP-N-acetylneuraminate (R01117, EC 2.7.7.43). Catalysed by N-acylneuraminate cytidylyltransferase: BSA_12360.

[Cysteine biosynthesis, serine => cysteine (module M00021, complete in this genome)]
1) L-Serine <=> O-Acetyl-L-serine. L-Serine + Acetyl-CoA <=> O-Acetyl-L-serine + CoA (R00586, EC 2.3.1.30). Catalysed by serine O-acetyltransferase: BSA_2630.
2) O-Acetyl-L-serine + Hydrogen sulfide <=> L-Cysteine. O-Acetyl-L-serine + Hydrogen sulfide <=> L-Cysteine + Acetate (R00897, EC 2.5.1.47). Catalysed by cysteine synthase: BSA_4090.

[Phosphate acetyltransferase-acetate kinase pathway, acetyl-CoA => acetate (module M00579, complete in this genome)]
1) Acetyl-CoA <=> Acetyl phosphate. Acetyl-CoA + Orthophosphate <=> CoA + Acetyl phosphate (R00230, EC 2.3.1.8). Catalysed by phosphate acetyltransferase: BSA_11610.
2) Acetyl phosphate <=> Acetate. ATP + Acetate <=> ADP + Acetyl phosphate (R00315, EC 2.7.2.1). Catalysed by acetate kinase: BSA_2290.

[Glycogen degradation, glycogen => glucose-6P (module M00855, complete in this genome)]
1) Starch <=> D-Glucose 1-phosphate. Starch + Orthophosphate <=> Amylose + D-Glucose 1-phosphate (R02111, EC 2.4.1.1). Catalysed by glycogen phosphorylase: BSA_15190; 4-alpha-glucanotransferase: BSA_15200; pullulanase: BSA_9400.
2) D-Glucose 1-phosphate <=> D-Glucose 6-phosphate (R08639, EC 5.4.2.2). Catalysed by phosphoglucomutase: BSA_11390, BSA_5810.

[Tetrahydrofolate biosynthesis, GTP => THF (module M00126, partly present)]
1) GTP <=> Formamidopyrimidine nucleoside triphosphate. GTP + H2O <=> Formamidopyrimidine nucleoside triphosphate (R00428, EC 3.5.4.16). Catalysed by GTP cyclohydrolase IA: BSA_11850.
2) Formamidopyrimidine nucleoside triphosphate <=> 2,5-Diaminopyrimidine nucleoside triphosphate. Formamidopyrimidine nucleoside triphosphate + H2O <=> 2,5-Diaminopyrimidine nucleoside triphosphate + Formate (R05046, EC 3.5.4.16). Catalysed by GTP cyclohydrolase IA: BSA_11850.
3) 2,5-Diaminopyrimidine nucleoside triphosphate <=> 2,5-Diamino-6-(5'-triphosphoryl-3',4'-trihydroxy-2'-oxopentyl)-amino-4-oxopyrimidine (R05048, EC 3.5.4.16). Catalysed by GTP cyclohydrolase IA: BSA_11850.
4) 2,5-Diamino-6-(5'-triphosphoryl-3',4'-trihydroxy-2'-oxopentyl)-amino-4-oxopyrimidine <=> 7,8-Dihydroneopterin 3'-triphosphate. 7,8-Dihydroneopterin 3'-triphosphate + H2O <=> 2,5-Diamino-6-(5'-triphosphoryl-3',4'-trihydroxy-2'-oxopentyl)-amino-4-oxopyrimidine (R04639, EC 3.5.4.16). Catalysed by GTP cyclohydrolase IA: BSA_11850.
5) 7,8-Dihydroneopterin 3'-triphosphate <=> Dihydroneopterin phosphate. Reaction R04638. No gene is listed for this step.
6) Dihydroneopterin phosphate <=> 7,8-Dihydroneopterin. Reaction R04621. No gene is listed for this step.
7) 7,8-Dihydroneopterin <=> 6-(Hydroxymethyl)-7,8-dihydropterin. 7,8-Dihydroneopterin <=> Glycolaldehyde + 6-(Hydroxymethyl)-7,8-dihydropterin (R03504, EC 4.1.2.25). Catalysed by 7,8-dihydroneopterin aldolase/epimerase/oxygenase: BSA_11830.
8) 6-(Hydroxymethyl)-7,8-dihydropterin <=> 6-Hydroxymethyl-7,8-dihydropterin diphosphate. ATP + 6-(Hydroxymethyl)-7,8-dihydropterin <=> AMP + 6-Hydroxymethyl-7,8-dihydropterin diphosphate (R03503, EC 2.7.6.3). Catalysed by 2-amino-4-hydroxy-6-hydroxymethyldihydropteridine diphosphokinase: BSA_11820.
9) From the product of step 7: 6-(Hydroxymethyl)-7,8-dihydropterin <=> Dihydropteroate. 6-(Hydroxymethyl)-7,8-dihydropterin + 4-Aminobenzoate <=> Dihydropteroate + H2O (R03066, EC 2.5.1.15). Catalysed by dihydropteroate synthase: BSA_11840.
10) From the product of step 8: 6-Hydroxymethyl-7,8-dihydropterin diphosphate <=> Dihydropteroate. 6-Hydroxymethyl-7,8-dihydropterin diphosphate + 4-Aminobenzoate <=> Diphosphate + Dihydropteroate (R03067, EC 2.5.1.15). Catalysed by dihydropteroate synthase: BSA_11840.
11) Dihydropteroate <=> Dihydrofolate. ATP + Dihydropteroate + L-Glutamate <=> ADP + Orthophosphate + Dihydrofolate (R02237, EC 6.3.2.12, 6.3.2.17). Catalysed by dihydrofolate synthase / folylpolyglutamate synthase: BSA_11860.
12) Dihydrofolate <=> Tetrahydrofolate. Tetrahydrofolate + NAD+ <=> Dihydrofolate + NADH + H+ (R00936, EC 1.5.1.3). Catalysed by dihydrofolate reductase: BSA_13930. Alternatively: Tetrahydrofolate + NADP+ <=> Dihydrofolate + NADPH + H+ (R00939, EC 1.5.1.3). Catalysed by dihydrofolate reductase: BSA_13930.

[Reductive pentose phosphate cycle (Calvin cycle) (module M00165, partly present)]
1) CO2 + D-Ribulose 1,5-bisphosphate <=> 3-Phospho-D-glycerate. Reaction R00024. No gene is listed for this step.
2) 3-Phospho-D-glycerate <=> 3-Phospho-D-glyceroyl phosphate. Reaction R01512 (BSA_18370), as in step 7 of module M00001.
3) 3-Phospho-D-glyceroyl phosphate <=> D-Glyceraldehyde 3-phosphate. Reaction R01061 (BSA_18390), as in step 6 of module M00001.
4) D-Glyceraldehyde 3-phosphate <=> Glycerone phosphate. Reaction R01015 (BSA_8520), as in step 5 of module M00001.
5) D-Glyceraldehyde 3-phosphate + Glycerone phosphate <=> D-Fructose 1,6-bisphosphate. Reaction R01068 (BSA_1790), as in step 4 of module M00001.
6) D-Fructose 1,6-bisphosphate <=> D-Fructose 6-phosphate. D-Fructose 1,6-bisphosphate + H2O <=> D-Fructose 6-phosphate + Orthophosphate (R00762, EC 3.1.3.11). Catalysed by fructose-1,6-bisphosphatase III: BSA_6040.
7) D-Fructose 6-phosphate + D-Glyceraldehyde 3-phosphate <=> D-Erythrose 4-phosphate + D-Xylulose 5-phosphate. Reaction R01067 (BSA_18030, BSA_2570, BSA_2580, BSA_3540), as in step 1 of module M00007.
8) D-Erythrose 4-phosphate + Glycerone phosphate <=> Sedoheptulose 1,7-bisphosphate. Sedoheptulose 1,7-bisphosphate <=> Glycerone phosphate + D-Erythrose 4-phosphate (R01829, EC 4.1.2.13). Catalysed by fructose-bisphosphate aldolase, class II: BSA_1790.
9) From the product of step 7: D-Erythrose 4-phosphate + D-Fructose 6-phosphate <=> Sedoheptulose 7-phosphate + D-Glyceraldehyde 3-phosphate. Reaction R08575 (BSA_18040, BSA_18800), as in step 2 of module M00007.
10) From the product of step 8: Sedoheptulose 1,7-bisphosphate <=> Sedoheptulose 7-phosphate. Reaction R01845. No gene is listed for this step.
11) Sedoheptulose 7-phosphate + D-Glyceraldehyde 3-phosphate <=> D-Ribose 5-phosphate + D-Xylulose 5-phosphate. Reaction R01641 (BSA_18030, BSA_2570, BSA_2580, BSA_3540), as in step 3 of module M00007.
12) D-Ribose 5-phosphate <=> D-Ribulose 5-phosphate. Reaction R01056 (BSA_12620), as in step 5 of module M00007.
13) From the product of step 11: D-Xylulose 5-phosphate <=> D-Ribulose 5-phosphate. Reaction R01529 (BSA_18470), as in step 4 of module M00007.
14) D-Ribulose 5-phosphate <=> D-Ribulose 1,5-bisphosphate. Reaction R01523. No gene is listed for this step.

[Methionine biosynthesis, aspartate => homoserine => methionine (module M00017, partly present)]
1) L-Aspartate <=> 4-Phospho-L-aspartate. Reaction R00480 (BSA_4190), as in step 1 of module M00018.
2) 4-Phospho-L-aspartate <=> L-Aspartate 4-semialdehyde. Reaction R02291 (BSA_11250), as in step 2 of module M00018.
3) L-Aspartate 4-semialdehyde <=> L-Homoserine. Reaction R01773 (BSA_11890), as in step 3 of module M00018. Alternatively: Reaction R01775 (BSA_11890), as in step 3 of module M00018.
4) L-Homoserine <=> O-Succinyl-L-homoserine. Reaction R01777. No gene is listed for this step.
5) O-Succinyl-L-homoserine <=> L-Cystathionine. Reaction R03260. No gene is listed for this step.
6) From the product of step 3: L-Homoserine <=> O-Phospho-L-homoserine. Reaction R01771 (BSA_11880), as in step 4 of module M00018.
7) O-Phospho-L-homoserine <=> L-Cystathionine. Reaction R13363. No gene is listed for this step.
8) L-Cystathionine <=> L-Homocysteine. L-Cystathionine + H2O <=> L-Homocysteine + Ammonia + Pyruvate (R01286, EC 4.4.1.13). Catalysed by cysteine-S-conjugate beta-lyase: BSA_16490.
9) L-Homocysteine <=> L-Methionine. 5-Methyltetrahydrofolate + L-Homocysteine <=> Tetrahydrofolate + L-Methionine (R00946, EC 2.1.1.13). Catalysed by methionine synthase / methylenetetrahydrofolate reductase (NADH): BSA_20370. Alternatively: 5-Methyltetrahydropteroyltri-L-glutamate + L-Homocysteine <=> Tetrahydropteroyltri-L-glutamate + L-Methionine (R04405, EC 2.1.1.14). Catalysed by 5-methyltetrahydropteroyltriglutamate--homocysteine methyltransferase: BSA_20380.

[Shikimate pathway, phosphoenolpyruvate + erythrose-4P => chorismate (module M00022, partly present)]
1) Phosphoenolpyruvate + D-Erythrose 4-phosphate <=> 2-Dehydro-3-deoxy-D-arabino-heptonate 7-phosphate. Phosphoenolpyruvate + D-Erythrose 4-phosphate + H2O <=> 2-Dehydro-3-deoxy-D-arabino-heptonate 7-phosphate + Orthophosphate (R01826, EC 2.5.1.54). Catalysed by 3-deoxy-7-phosphoheptulonate synthase: BSA_17440.
2) 2-Dehydro-3-deoxy-D-arabino-heptonate 7-phosphate <=> 3-Dehydroquinate. 2-Dehydro-3-deoxy-D-arabino-heptonate 7-phosphate <=> 3-Dehydroquinate + Orthophosphate (R03083, EC 4.2.3.4). Catalysed by 3-dehydroquinate synthase: BSA_14590.
3) 3-Dehydroquinate <=> 3-Dehydroshikimate. 3-Dehydroquinate <=> 3-Dehydroshikimate + H2O (R03084, EC 4.2.1.10). Catalysed by 3-dehydroquinate dehydratase I: BSA_14600.
4) 3-Dehydroshikimate <=> Shikimate. Reaction R02413. No gene is listed for this step.
5) Shikimate <=> Shikimate 3-phosphate. ATP + Shikimate <=> ADP + Shikimate 3-phosphate (R02412, EC 2.7.1.71). Catalysed by shikimate kinase: BSA_6530.
6) Shikimate 3-phosphate <=> 5-O-(1-Carboxyvinyl)-3-phosphoshikimate. Phosphoenolpyruvate + Shikimate 3-phosphate <=> Orthophosphate + 5-O-(1-Carboxyvinyl)-3-phosphoshikimate (R03460, EC 2.5.1.19). Catalysed by 3-phosphoshikimate 1-carboxyvinyltransferase: BSA_6520.
7) 5-O-(1-Carboxyvinyl)-3-phosphoshikimate <=> Chorismate. 5-O-(1-Carboxyvinyl)-3-phosphoshikimate <=> Chorismate + Orthophosphate (R01714, EC 4.2.3.5). Catalysed by chorismate synthase: BSA_14580.

[De novo pyrimidine biosynthesis, glutamine (+ PRPP) => UMP (module M00051, partly present)]
1) L-Glutamine <=> Carbamoyl phosphate. 2 ATP + L-Glutamine + HCO3- + H2O <=> 2 ADP + Orthophosphate + L-Glutamate + Carbamoyl phosphate (R00575, EC 6.3.5.5). Catalysed by carbamoyl-phosphate synthase large subunit: BSA_11160, BSA_14430; carbamoyl-phosphate synthase small subunit: BSA_11170, BSA_14440.
2) Carbamoyl phosphate <=> N-Carbamoyl-L-aspartate. Carbamoyl phosphate + L-Aspartate <=> Orthophosphate + N-Carbamoyl-L-aspartate (R01397, EC 2.1.3.2). Catalysed by aspartate carbamoyltransferase catalytic subunit: BSA_11180.
3) N-Carbamoyl-L-aspartate <=> (S)-Dihydroorotate. (S)-Dihydroorotate + H2O <=> N-Carbamoyl-L-aspartate (R01993, EC 3.5.2.3). Catalysed by dihydroorotase: BSA_11190.
4) (S)-Dihydroorotate <=> Orotate. (S)-Dihydroorotate + Fumarate <=> Orotate + Succinate (R01867, EC 1.3.98.1). Catalysed by dihydroorotate dehydrogenase (fumarate): BSA_5950.
5) Orotate + 5-Phospho-alpha-D-ribose 1-diphosphate <=> Orotidine 5'-phosphate. Orotidine 5'-phosphate + Diphosphate <=> Orotate + 5-Phospho-alpha-D-ribose 1-diphosphate (R01870, EC 2.4.2.10). Catalysed by orotate phosphoribosyltransferase: BSA_11200.
6) Orotidine 5'-phosphate <=> UMP. Orotidine 5'-phosphate <=> UMP + CO2 (R00965, EC 4.1.1.23). Catalysed by orotidine-5'-phosphate decarboxylase: BSA_11210.

[C5 isoprenoid biosynthesis, mevalonate pathway (module M00095, partly present)]
1) Acetyl-CoA <=> Acetoacetyl-CoA. 2 Acetyl-CoA <=> CoA + Acetoacetyl-CoA (R00238, EC 2.3.1.9). Catalysed by acetyl-CoA C-acetyltransferase: BSA_5560.
2) Acetoacetyl-CoA + Acetyl-CoA <=> (S)-3-Hydroxy-3-methylglutaryl-CoA. (S)-3-Hydroxy-3-methylglutaryl-CoA + CoA <=> Acetyl-CoA + H2O + Acetoacetyl-CoA (R01978, EC 2.3.3.10). Catalysed by hydroxymethylglutaryl-CoA synthase: BSA_13950.
3) (S)-3-Hydroxy-3-methylglutaryl-CoA <=> (R)-Mevalonate. Reaction R02082. No gene is listed for this step.
4) (R)-Mevalonate <=> (R)-5-Phosphomevalonate. ATP + (R)-Mevalonate <=> ADP + (R)-5-Phosphomevalonate (R02245, EC 2.7.1.36). Catalysed by mevalonate kinase: BSA_14050.
5) (R)-5-Phosphomevalonate <=> (R)-5-Diphosphomevalonate. ATP + (R)-5-Phosphomevalonate <=> ADP + (R)-5-Diphosphomevalonate (R03245, EC 2.7.4.2). Catalysed by phosphomevalonate kinase: BSA_14030.
6) (R)-5-Diphosphomevalonate <=> Isopentenyl diphosphate. ATP + (R)-5-Diphosphomevalonate <=> ADP + Orthophosphate + Isopentenyl diphosphate + CO2 (R01121, EC 4.1.1.33). Catalysed by diphosphomevalonate decarboxylase: BSA_14040.
7) Isopentenyl diphosphate <=> Dimethylallyl diphosphate (R01123, EC 5.3.3.2). Catalysed by isopentenyl-diphosphate Delta-isomerase: BSA_14020.

[Pimeloyl-ACP biosynthesis, BioC-BioH pathway, malonyl-ACP => pimeloyl-ACP (module M00572, partly present)]
1) Malonyl-[acyl-carrier protein] <=> Malonyl-[acp] methyl ester. Reaction R09543. No gene is listed for this step.
2) Malonyl-[acp] methyl ester <=> 3-Ketoglutaryl-[acp] methyl ester. Malonyl-[acp] methyl ester + Malonyl-[acyl-carrier protein] <=> 3-Ketoglutaryl-[acp] methyl ester + CO2 + Acyl-carrier protein (R10115, EC 2.3.1.179). Catalysed by 3-oxoacyl-[acyl-carrier-protein] synthase II: BSA_4280.
3) 3-Ketoglutaryl-[acp] methyl ester <=> 3-Hydroxyglutaryl-[acp] methyl ester. 3-Ketoglutaryl-[acp] methyl ester + NADPH + H+ <=> 3-Hydroxyglutaryl-[acp] methyl ester + NADP+ (R10116, EC 1.1.1.100). Catalysed by 3-oxoacyl-[acyl-carrier protein] reductase: BSA_16140, BSA_4270.
4) 3-Hydroxyglutaryl-[acp] methyl ester <=> Enoylglutaryl-[acp] methyl ester. 3-Hydroxyglutaryl-[acp] methyl ester <=> Enoylglutaryl-[acp] methyl ester + H2O (R10117, EC 4.2.1.59). Catalysed by 3-hydroxyacyl-[acyl-carrier-protein] dehydratase: BSA_4300, BSA_7530.
5) Enoylglutaryl-[acp] methyl ester <=> Glutaryl-[acp] methyl ester. Reaction R10118. No gene is listed for this step.
6) Glutaryl-[acp] methyl ester <=> 3-Ketopimeloyl-[acp] methyl ester. Glutaryl-[acp] methyl ester + Malonyl-[acyl-carrier protein] <=> 3-Ketopimeloyl-[acp] methyl ester + CO2 + Acyl-carrier protein (R10119, EC 2.3.1.179). Catalysed by 3-oxoacyl-[acyl-carrier-protein] synthase II: BSA_4280.
7) 3-Ketopimeloyl-[acp] methyl ester <=> 3-Hydroxypimeloyl-[acp] methyl ester. 3-Ketopimeloyl-[acp] methyl ester + NADPH + H+ <=> 3-Hydroxypimeloyl-[acp] methyl ester + NADP+ (R10120, EC 1.1.1.100). Catalysed by 3-oxoacyl-[acyl-carrier protein] reductase: BSA_16140, BSA_4270.
8) 3-Hydroxypimeloyl-[acp] methyl ester <=> Enoylpimeloyl-[acp] methyl ester. 3-Hydroxypimeloyl-[acp] methyl ester <=> Enoylpimeloyl-[acp] methyl ester + H2O (R10121, EC 4.2.1.59). Catalysed by 3-hydroxyacyl-[acyl-carrier-protein] dehydratase: BSA_4300, BSA_7530.
9) Enoylpimeloyl-[acp] methyl ester <=> Pimeloyl-[acyl-carrier protein] methyl ester. Reaction R10122. No gene is listed for this step.
10) Pimeloyl-[acyl-carrier protein] methyl ester <=> Pimeloyl-[acyl-carrier protein]. Reaction R09725. No gene is listed for this step.

[Glucuronate degradation, glucuronate => pyruvate + glyceraldehyde-3P (module M00061, partly present)]
1) D-Glucuronate <=> D-Fructuronate (R01482, EC 5.3.1.12). Catalysed by glucuronate isomerase: BSA_7910.
2) D-Fructuronate <=> D-Mannonate. Reaction R02454. No gene is listed for this step.
3) D-Mannonate <=> 2-Dehydro-3-deoxy-D-gluconate. D-Mannonate <=> 2-Dehydro-3-deoxy-D-gluconate + H2O (R05606, EC 4.2.1.8). Catalysed by mannonate dehydratase: BSA_7920.
4) 2-Dehydro-3-deoxy-D-gluconate <=> 2-Dehydro-3-deoxy-6-phospho-D-gluconate. ATP + 2-Dehydro-3-deoxy-D-gluconate <=> ADP + 2-Dehydro-3-deoxy-6-phospho-D-gluconate (R01541, EC 2.7.1.45). Catalysed by 2-dehydro-3-deoxygluconokinase: BSA_19240, BSA_7870.
5) 2-Dehydro-3-deoxy-6-phospho-D-gluconate <=> Pyruvate + D-Glyceraldehyde 3-phosphate. 2-Dehydro-3-deoxy-6-phospho-D-gluconate <=> D-Glyceraldehyde 3-phosphate + Pyruvate (R05605, EC 4.1.2.14). Catalysed by 2-dehydro-3-deoxyphosphogluconate aldolase / (4S)-4-hydroxy-2-oxoglutarate aldolase: BSA_19250, BSA_7900.

[Adenine ribonucleotide degradation, AMP => Urate (module M00958, partly present)]
1) AMP <=> IMP. Reaction R00181. No gene is listed for this step.
2) IMP <=> Inosine. IMP + H2O <=> Inosine + Orthophosphate (R01126, EC 3.1.3.5). Catalysed by 5'-nucleotidase: BSA_14120.
3) From the substrate of step 1: AMP <=> Adenosine. AMP + H2O <=> Adenosine + Orthophosphate (R00183, EC 3.1.3.5). Catalysed by 5'-nucleotidase: BSA_14120.
4) Adenosine <=> Inosine. Adenosine + H2O <=> Inosine + Ammonia (R01560, EC 3.5.4.4). Catalysed by adenosine deaminase: BSA_6250.
5) Inosine <=> Hypoxanthine. Inosine + Orthophosphate <=> Hypoxanthine + alpha-D-Ribose 1-phosphate (R01863, EC 2.4.2.1). Catalysed by purine-nucleoside phosphorylase: Purine nucleoside phosphorylase (BSA_12590); purine-nucleoside phosphorylase: BSA_12570.
6) Hypoxanthine <=> Xanthine. Reaction R01768 or R01769. No gene is listed for this step.
7) Xanthine <=> Urate. Reaction R02103 or R02107. No gene is listed for this step.

[Cysteine biosynthesis, methionine => cysteine (module M00609, partly present)]
1) L-Methionine <=> S-Adenosyl-L-methionine. Orthophosphate + Diphosphate + S-Adenosyl-L-methionine <=> ATP + L-Methionine + H2O (R00177, EC 2.5.1.6). Catalysed by S-adenosylmethionine synthetase: BSA_6940, BSA_9190.
2) S-Adenosyl-L-methionine <=> S-Adenosyl-L-homocysteine. Reaction R10404. No gene is listed for this step.
3) S-Adenosyl-L-homocysteine <=> S-Ribosyl-L-homocysteine. S-Adenosyl-L-homocysteine + H2O <=> S-Ribosyl-L-homocysteine + Adenine (R00194, EC 3.2.2.9). Catalysed by adenosylhomocysteine nucleosidase: BSA_16060.
4) S-Ribosyl-L-homocysteine <=> L-Homocysteine. S-Ribosyl-L-homocysteine <=> (S)-4,5-Dihydroxypentane-2,3-dione + L-Homocysteine (R01291, EC 4.4.1.21). Catalysed by S-ribosylhomocysteine lyase: BSA_3800.
5) L-Homocysteine <=> L-Cystathionine. Reaction R10305. No gene is listed for this step.
6) L-Cystathionine <=> L-Cysteine. Reaction R01001. No gene is listed for this step.

[Glutathione biosynthesis, glutamate => glutathione (module M00118, partly present)]
1) L-Glutamate <=> gamma-L-Glutamyl-L-cysteine. ATP + L-Glutamate + L-Cysteine <=> ADP + Orthophosphate + gamma-L-Glutamyl-L-cysteine (R00894, EC 6.3.2.2). Catalysed by glutamate---cysteine ligase: BSA_18920.
2) gamma-L-Glutamyl-L-cysteine <=> Glutathione. ATP + gamma-L-Glutamyl-L-cysteine + Glycine <=> ADP + Orthophosphate + Glutathione (R00497, EC 6.3.2.3). Catalysed by glutamate---cysteine ligase / glutathione synthase: BSA_18920.

[C4-dicarboxylic acid cycle, NADP - malic enzyme type (module M00172, partly present)]
1) Phosphoenolpyruvate <=> Oxaloacetate. Orthophosphate + Oxaloacetate <=> H2O + Phosphoenolpyruvate + CO2 (R00345, EC 4.1.1.31). Catalysed by phosphoenolpyruvate carboxylase: BSA_8490.
2) Oxaloacetate <=> (S)-Malate. Reaction R00343. No gene is listed for this step.
3) (S)-Malate <=> Pyruvate + CO2. Reaction R00216. No gene is listed for this step.
4) Pyruvate <=> Phosphoenolpyruvate. ATP + Pyruvate + Orthophosphate <=> AMP + Phosphoenolpyruvate + Diphosphate (R00206, EC 2.7.9.1). Catalysed by pyruvate, orthophosphate dikinase: BSA_17280.

[Guanine ribonucleotide degradation, GMP => Urate (module M00959, partly present)]
1) GMP <=> Guanosine. GMP + H2O <=> Guanosine + Orthophosphate (R01227, EC 3.1.3.5). Catalysed by 5'-nucleotidase: BSA_14120.
2) Guanosine <=> Guanine. Guanosine + Orthophosphate <=> Guanine + alpha-D-Ribose 1-phosphate (R02147, EC 2.4.2.1). Catalysed by purine-nucleoside phosphorylase: Purine nucleoside phosphorylase; purine-nucleoside phosphorylase: BSA_12570.
3) Guanine <=> Xanthine. Reaction R01676. No gene is listed for this step.
4) Xanthine <=> Urate. Reaction R02103 or R02107. No gene is listed for this step.

[Further reactions]
- (S)-3-Hydroxyhexadecanoyl-CoA <=> 3-Oxopalmitoyl-CoA. (S)-3-Hydroxyhexadecanoyl-CoA + NAD+ <=> 3-Oxopalmitoyl-CoA + NADH + H+ (R04737, EC 1.1.1.35). Catalysed by 3-hydroxyacyl-CoA dehydrogenase: 3-hydroxybutyryl-CoA dehydrogenase (BSA_17310).
- (S)-3-Hydroxytetradecanoyl-CoA <=> 3-Oxotetradecanoyl-CoA. (S)-3-Hydroxytetradecanoyl-CoA + NAD+ <=> 3-Oxotetradecanoyl-CoA + NADH (R04739, EC 1.1.1.35). Catalysed by 3-hydroxyacyl-CoA dehydrogenase: 3-hydroxybutyryl-CoA dehydrogenase.
- (S)-3-Hydroxydodecanoyl-CoA <=> 3-Oxododecanoyl-CoA. (S)-3-Hydroxydodecanoyl-CoA + NAD+ <=> 3-Oxododecanoyl-CoA + NADH + H+ (R04741, EC 1.1.1.35). Catalysed by 3-hydroxyacyl-CoA dehydrogenase: 3-hydroxybutyryl-CoA dehydrogenase.
- (S)-Hydroxydecanoyl-CoA <=> 3-Oxodecanoyl-CoA. (S)-Hydroxydecanoyl-CoA + NAD+ <=> 3-Oxodecanoyl-CoA + NADH + H+ (R04743, EC 1.1.1.35). Catalysed by 3-hydroxyacyl-CoA dehydrogenase: 3-hydroxybutyryl-CoA dehydrogenase.
- (S)-3-Hydroxyoctanoyl-CoA <=> 3-Oxooctanoyl-CoA. (S)-3-Hydroxyoctanoyl-CoA + NAD+ <=> 3-Oxooctanoyl-CoA + NADH + H+ (R04745, EC 1.1.1.35). Catalysed by 3-hydroxyacyl-CoA dehydrogenase: 3-hydroxybutyryl-CoA dehydrogenase.
- (S)-Hydroxyhexanoyl-CoA <=> 3-Oxohexanoyl-CoA. (S)-Hydroxyhexanoyl-CoA + NAD+ <=> 3-Oxohexanoyl-CoA + NADH + H+ (R04748, EC 1.1.1.35). Catalysed by 3-hydroxyacyl-CoA dehydrogenase: 3-hydroxybutyryl-CoA dehydrogenase.
- 3-Oxohexanoyl-CoA <=> Butanoyl-CoA + Acetyl-CoA. Acetyl-CoA + Butanoyl-CoA <=> CoA + 3-Oxohexanoyl-CoA (R01177, EC 2.3.1.9). Catalysed by acetyl-CoA C-acetyltransferase: BSA_5560.
- (S)-3-Hydroxybutanoyl-CoA <=> Acetoacetyl-CoA. (S)-3-Hydroxybutanoyl-CoA + NAD+ <=> Acetoacetyl-CoA + NADH + H+ (R01975, EC 1.1.1.35). Catalysed by 3-hydroxyacyl-CoA dehydrogenase: 3-hydroxybutyryl-CoA dehydrogenase.
- 3-Oxopropanoate <=> 3-Hydroxypropanoate. 3-Hydroxypropanoate + NADP+ <=> 3-Oxopropanoate + NADPH + H+ (R09289, EC 1.1.1.-). Catalysed by 3-hydroxy acid dehydrogenase / malonic semialdehyde reductase: BSA_11600.
- Catechol <=> 2-Hydroxymuconate semialdehyde. Catechol + Oxygen <=> 2-Hydroxymuconate semialdehyde (R00816, EC 1.13.11.2). Catalysed by catechol 2,3-dioxygenase: BSA_20680.
- 2-Hydroxymuconate <=> gamma-Oxalocrotonate (R03966, EC 5.3.2.6). Catalysed by 4-oxalocrotonate tautomerase: 4-oxalocrotonate tautomerase (BSA_11490).
- Acetaldehyde <=> Acetyl-CoA. Acetaldehyde + CoA + NAD+ <=> Acetyl-CoA + NADH + H+ (R00228, EC 1.2.1.10). Catalysed by acetaldehyde dehydrogenase / alcohol dehydrogenase: Alcohol dehydrogenase (BSA_860).
- 4-Methylcatechol <=> 2-Hydroxy-5-methyl-cis,cis-muconic semialdehyde. 4-Methylcatechol + Oxygen <=> 2-Hydroxy-5-methyl-cis,cis-muconic semialdehyde (R05295, EC 1.13.11.2). Catalysed by catechol 2,3-dioxygenase: BSA_20680.
- 2-Hydroxy-5-methyl-cis,cis-muconate <=> 2-Oxo-5-methyl-cis-muconate (R05389, EC 5.3.2.6). Catalysed by 4-oxalocrotonate tautomerase: 4-oxalocrotonate tautomerase.
- 2-Oxoglutarate <=> L-Glutamate. L-Glutamate + NADP+ + H2O <=> 2-Oxoglutarate + Ammonia + NADPH + H+ (R00248, EC 1.4.1.4). Catalysed by glutamate dehydrogenase (NADP+): BSA_14140.
- 5'-Methylthioadenosine <=> 5-Methylthio-D-ribose. 5'-Methylthioadenosine + H2O <=> Adenine + 5-Methylthio-D-ribose (R01401, EC 3.2.2.9). Catalysed by adenosylhomocysteine nucleosidase: BSA_16060.
- Pyruvate <=> (S)-2-Acetolactate. (S)-2-Acetolactate + CO2 <=> 2 Pyruvate (R00226, EC 2.2.1.6). Catalysed by acetolactate synthase I/II/III large subunit: BSA_12710.
- 3-Methyl-2-oxobutanoic acid <=> L-Valine. L-Valine + 2-Oxoglutarate <=> 3-Methyl-2-oxobutanoic acid + L-Glutamate (R01214, EC 2.6.1.42). Catalysed by branched-chain amino acid aminotransferase: BSA_12300.
- 2-Oxobutanoate <=> (S)-2-Aceto-2-hydroxybutanoate. Pyruvate + 2-Oxobutanoate <=> (S)-2-Aceto-2-hydroxybutanoate + CO2 (R08648, EC 2.2.1.6). Catalysed by acetolactate synthase I/II/III large subunit: BSA_12710.
- (S)-3-Methyl-2-oxopentanoic acid <=> L-Isoleucine. L-Isoleucine + 2-Oxoglutarate <=> (S)-3-Methyl-2-oxopentanoic acid + L-Glutamate (R02199, EC 2.6.1.42). Catalysed by branched-chain amino acid aminotransferase: BSA_12300.
- 5-Oxopentanoate <=> Glutarate. 5-Oxopentanoate + NAD+ + H2O <=> Glutarate + NADH + H+ (R02401, EC 1.2.1.20). Catalysed by succinate-semialdehyde dehydrogenase / glutarate-semialdehyde dehydrogenase: BSA_11950.
- L-Histidinol phosphate <=> L-Histidinol. L-Histidinol phosphate + H2O <=> L-Histidinol + Orthophosphate (R03013, EC 3.1.3.15). Catalysed by histidinol-phosphatase (PHP family): BSA_12960.
- D-Glycerate <=> 2-Phospho-D-glycerate. D-Glycerate + ATP <=> 2-Phospho-D-glycerate + ADP (R08572, EC 2.7.1.165). Catalysed by glycerate 2-kinase: BSA_8820.
- alpha-D-Glucose 6-phosphate <=> beta-D-Glucose 6-phosphate (R02739, EC 5.3.1.9). Catalysed by glucose-6-phosphate isomerase: BSA_4820.
- L-Glutamate <=> L-Glutamyl-tRNA(Glu). tRNA(Glu) + L-Glutamate + ATP <=> L-Glutamyl-tRNA(Glu) + Diphosphate + AMP (R05578, EC 6.1.1.24). Catalysed by nondiscriminating glutamyl-tRNA synthetase: BSA_1660.
- Glycine <=> Ammonia. Glycine + Tetrahydrofolate + NAD+ <=> 5,10-Methylenetetrahydrofolate + Ammonia + CO2 + NADH + H+ (R01221, EC 1.4.1.27). Catalysed by dihydrolipoyl dehydrogenase: BSA_9690.
- Uridine <=> alpha-D-Ribose 1-phosphate. Uridine + Orthophosphate <=> Uracil + alpha-D-Ribose 1-phosphate (R01876, EC 2.4.2.3). Catalysed by uridine phosphorylase: BSA_20600.
- Adenylyl-[sulfur-carrier protein] <=> Thiocarboxy-[sulfur-carrier protein]. [Enzyme]-S-sulfanylcysteine + Adenylyl-[sulfur-carrier protein] + Reduced acceptor <=> AMP + Thiocarboxy-[sulfur-carrier protein] + [Enzyme]-cysteine + Acceptor (R07461, EC 2.8.1.4). Catalysed by tRNA uracil 4-sulfurtransferase: BSA_14530.
- 4-Amino-5-hydroxymethyl-2-methylpyrimidine diphosphate + 2-(2-Carboxy-4-methylthiazol-5-yl)ethyl phosphate <=> Thiamin monophosphate. 4-Amino-5-hydroxymethyl-2-methylpyrimidine diphosphate + 2-(2-Carboxy-4-methylthiazol-5-yl)ethyl phosphate <=> Thiamin monophosphate + Diphosphate + CO2 (R10712, EC 2.5.1.3). Catalysed by thiamine-phosphate pyrophosphorylase: BSA_9300.
- 1,4-Dihydroxy-2-naphthoate + all-trans-Polyprenyl diphosphate <=> Demethylmenaquinol. all-trans-Polyprenyl diphosphate + 1,4-Dihydroxy-2-naphthoate <=> Demethylmenaquinol + Diphosphate + CO2 (R10757, EC 2.5.1.74). Catalysed by 1,4-dihydroxy-2-naphthoate polyprenyltransferase: BSA_17990.
- N-Acetyl-L-2-amino-6-oxopimelate <=> N6-Acetyl-LL-2,6-diaminoheptanedioate. N6-Acetyl-LL-2,6-diaminoheptanedioate + 2-Oxoglutarate <=> N-Acetyl-L-2-amino-6-oxopimelate + L-Glutamate (R04467, EC 2.6.1.-). Catalysed by aminotransferase: BSA_520.
- beta-D-Glucuronoside <=> D-Glucuronate. H2O + beta-D-Glucuronoside <=> D-Glucuronate + Alcohol (R01478, EC 3.2.1.31). Catalysed by beta-glucuronidase: BSA_7880.
- N-Succinyl-LL-2,6-diaminoheptanedioate <=> LL-2,6-Diaminoheptanedioate. N-Succinyl-LL-2,6-diaminoheptanedioate + H2O <=> Succinate + LL-2,6-Diaminoheptanedioate (R02734, EC 3.5.1.18). Catalysed by succinyl-diaminopimelate desuccinylase: BSA_17000.
- (GlcA)2 (GlcNAc)1 (S)1 <=> (GlcA)1 (GlcNAc)1 (S)1. G13040 + H2O <=> G09660 + D-Glucuronate (R07818, EC 3.2.1.31). Catalysed by beta-glucuronidase: BSA_7880.
- (3S)-3-Hydroxyadipyl-CoA <=> 3-Oxoadipyl-CoA. (3S)-3-Hydroxyadipyl-CoA + NAD+ <=> 3-Oxoadipyl-CoA + NADH + H+ (R06941, EC 1.1.1.157, 1.1.1.35). Catalysed by 3-hydroxyacyl-CoA dehydrogenase: 3-hydroxybutyryl-CoA dehydrogenase.
- Nicotinate D-ribonucleotide <=> Deamino-NAD+. ATP + Nicotinate D-ribonucleotide <=> Diphosphate + Deamino-NAD+ (R03005, EC 2.7.7.18). Catalysed by nicotinate-nucleotide adenylyltransferase: BSA_17200.
- Deamino-NAD+ <=> NAD+. ATP + Deamino-NAD+ + Ammonia <=> AMP + Diphosphate + NAD+ (R00189, EC 6.3.1.5). Catalysed by NAD+ synthase: BSA_3720.
- L-Leucine <=> 4-Methyl-2-oxopentanoate. L-Leucine + 2-Oxoglutarate <=> 4-Methyl-2-oxopentanoate + L-Glutamate (R01090, EC 2.6.1.42). Catalysed by branched-chain amino acid aminotransferase: BSA_12300.
- Enzyme N6-(dihydrolipoyl)lysine <=> Enzyme N6-(lipoyl)lysine. Enzyme N6-(dihydrolipoyl)lysine + NAD+ <=> Enzyme N6-(lipoyl)lysine + NADH + H+ (R07618, EC 1.8.1.4). Catalysed by dihydrolipoyl dehydrogenase: BSA_9690.
- D-Fructose 6-phosphate <=> D-Mannose 6-phosphate. D-Mannose 6-phosphate <=> D-Fructose 6-phosphate (R00772, EC 5.3.1.8). Catalysed by mannose-6-phosphate isomerase: BSA_17460.
- 2-C-Methyl-D-erythritol 4-phosphate <=> 4-(Cytidine 5'-diphospho)-2-C-methyl-D-erythritol. 2-C-Methyl-D-erythritol 4-phosphate + CTP <=> 4-(Cytidine 5'-diphospho)-2-C-methyl-D-erythritol + Diphosphate (R05633, EC 2.7.7.60). Catalysed by 2-C-methyl-D-erythritol 4-phosphate cytidylyltransferase: BSA_14990.
- 4-(Cytidine 5'-diphospho)-2-C-methyl-D-erythritol <=> 2-Phospho-4-(cytidine 5'-diphospho)-2-C-methyl-D-erythritol. 4-(Cytidine 5'-diphospho)-2-C-methyl-D-erythritol + ATP <=> 2-Phospho-4-(cytidine 5'-diphospho)-2-C-methyl-D-erythritol + ADP (R05634, EC 2.7.1.148). Catalysed by 4-diphosphocytidyl-2-C-methyl-D-erythritol kinase: BSA_2100.
- Pyruvate <=> L-Alanine. L-Alanine + 2-Oxoglutarate <=> Pyruvate + L-Glutamate (R00258, EC 2.6.1.2). Catalysed by alanine-synthesizing transaminase: BSA_17340.
